AGORA 1.03 Paraprevotella clara YIT 11840: Galactose metabolism
Organism: Paraprevotella clara YIT 11840
7 reactions and 25 genes.

reaction | equation | compartment | EC | gene rule | PMID
DDPGALA: 2-dehydro-3-deoxy-6-phosphogalactonate aldolase | 2-Dehydro-3-deoxy-D-galactonate 6-phosphate <=> Glyceraldehyde 3-phosphate + pyruvate | cytosol | 4.1.2.21, 4.1.2.55 | g.27713.CDS.2917 | -
GAL6PI: galactose-6-phosphate isomerase | 6-Phospho-D-galactose <=> D-Tagatose 6-phosphate | cytosol | - | g.27713.CDS.2620 | -
LACZ: b-galactosidase | H2O + Lactose => D-Galactose + D-glucose | cytosol | 3.2.1.108, 3.2.1.23 | (g.27713.CDS.3253 or g.27713.CDS.1233 or g.27713.CDS.2020 or g.27713.CDS.3183 or g.27713.CDS.2280 or g.27713.CDS.1114 or g.27713.CDS.2224 or g.27713.CDS.1449 or g.27713.CDS.2959 or g.27713.CDS.1661 or g.27713.CDS.1462 or g.27713.CDS.1038 or g.27713.CDS.607 or g.27713.CDS.3099 or g.27713.CDS.21 or g.27713.CDS.708 or g.27713.CDS.734 or g.27713.CDS.2249 or g.27713.CDS.1640 or g.27713.CDS.2455) or (g.27713.CDS.2224 or g.27713.CDS.1449 or g.27713.CDS.1114 or g.27713.CDS.2280 or g.27713.CDS.1233 or g.27713.CDS.2020 or g.27713.CDS.3183 or g.27713.CDS.3253 or g.27713.CDS.1640 or g.27713.CDS.2455 or g.27713.CDS.708 or g.27713.CDS.734 or g.27713.CDS.2249 or g.27713.CDS.607 or g.27713.CDS.21 or g.27713.CDS.3099 or g.27713.CDS.2959 or g.27713.CDS.1661 or g.27713.CDS.1462 or g.27713.CDS.1038) | -
GALK: Galactokinase | ATP + D-Galactose => ADP + (2R,3R,4S,5R,6R)-3,4,5-trihydroxy-6-(hydroxymethyl)oxan-2-yl phosphate + H+ | cytosol | - | g.27713.CDS.2259 | -
UGLT: UDPglucose-Hexose-1-Phosphate Uridylyltransferase | (2R,3R,4S,5R,6R)-3,4,5-trihydroxy-6-(hydroxymethyl)oxan-2-yl phosphate + UDPglucose <=> D-Glucose 1-phosphate + UDP-D-galactose(2-) | cytosol | 2.7.7.12 | - | -
GALUi: UTP-glucose-1-phosphate uridylyltransferase (irreversible) | D-Glucose 1-phosphate + H+ + UTP => Diphosphate + UDPglucose | cytosol | 2.7.7.64, 2.7.7.9 | - | -
UDPG4E: UDPglucose 4-Epimerase | UDPglucose <=> UDP-D-galactose(2-) | cytosol | 5.1.3.2 | g.27713.CDS.404 or g.27713.CDS.3244 | -